One subsystem of CS_bin_19_pep (JianfengLiu1/Biohydrogen_GEMs_iMeta), a genome-scale metabolic model of an organism or community that the file does not name: 5 reactions.
The model file names no subsystems; reactions are grouped by the subsystem or pathway that their identifiers have in BiGG, VMH, KEGG or MetaCyc, so a group may be only a fragment of its pathway.

1. 3 hydroxyacyl Coa dehydratase   3R  3 hydroxy  7Z  tetradecenyl CoA
   (R)-3-hydroxy-cis-myristol-7-eoyl-CoA <=> H2O + Trans cis tetradeca 2 7 dienoyl CoA  (cytosol)

2. R hydroxy acyl CoA thioesterase  C141
   (R)-3-hydroxy-cis-myristol-7-eoyl-CoA + H2O => 3 hydroxy cis myristol 7 en + CoA + H+  (cytosol)

3. 3R  3 Hydroxyacyl CoANADP oxidoreductase, EC 1.1.1.36
   3-Oxooctanoyl-CoA + H+ + NADPH <=> (R)-Hydroxyoctanoyl-CoA + NADP+  (cytosol)

4. 3 hydroxyacyl Coa dehydratase   3R  3 hydroxyoctanoyl CoA
   (R)-Hydroxyoctanoyl-CoA <=> H2O + Trans-Oct-2-enoyl-CoA  (cytosol)

5. R hydroxy acyl CoA thioesterase  C80
   (R)-Hydroxyoctanoyl-CoA + H2O => 3 hydroxyoctanoic acid + CoA + H+  (cytosol)

Subsystem: PHAs Metabolism